Pentose phosphate pathway in Capnocytophaga sp oral taxon 335 str F0486
Subsystem of AGORA2 Capnocytophaga sp oral taxon 335 str F0486, a genome-scale metabolic model of Capnocytophaga sp oral taxon 335 str F0486, version 2.01. It holds 11 reactions and 11 genes.

1. Deoxyribokinase (DRBK), EC 2.7.1.15
   ATP + 2-deoxy-D-ribose → 2-deoxy-D-ribose 5-phosphate(2-) + ADP + H+  (cytosol)
   Genes: HMPREF1320_RS07985

2. 2-Deoxy-D-ribose-5-phosphate acetaldehyde-lyase (DRPAr), EC 4.1.2.4
   2-deoxy-D-ribose 5-phosphate(2-) ⇌ Acetaldehyde + Glyceraldehyde 3-phosphate  (cytosol)
   Genes: HMPREF1320_RS10330

3. Transaldolase (TALA), EC 2.2.1.2
   Glyceraldehyde 3-phosphate + Sedoheptulose 7-phosphate ⇌ D-Erythrose 4-phosphate + D-Fructose 6-phosphate  (cytosol)
   Genes: HMPREF1320_RS01060

4. Sedoheptulose 1,7-bisphosphate D-glyceraldehyde-3-phosphate-lyase (FBA3), EC 4.1.2.13
   Sedoheptulose 1,7-bisphosphate ⇌ Dihydroxyacetone phosphate + D-Erythrose 4-phosphate  (cytosol)
   Genes: HMPREF1320_RS07360 or HMPREF1320_RS03390

5. Transketolase (TKT2), EC 2.2.1.1
   D-Erythrose 4-phosphate + D-xylulose 5-phosphate(2-) ⇌ D-Fructose 6-phosphate + Glyceraldehyde 3-phosphate  (cytosol)
   Genes: HMPREF1320_RS01420 or HMPREF1320_RS04215

6. Transketolase (TKT1), EC 2.2.1.1
   alpha-D-Ribose 5-phosphate + D-xylulose 5-phosphate(2-) ⇌ Glyceraldehyde 3-phosphate + Sedoheptulose 7-phosphate  (cytosol)
   Genes: HMPREF1320_RS01420 or HMPREF1320_RS04215

7. ATPSedoheptulose 7-phosphate 1-phosphotransferase (PFK_3), EC 2.7.1.11
   ATP + Sedoheptulose 7-phosphate → ADP + H+ + Sedoheptulose 1,7-bisphosphate  (cytosol)
   Genes: HMPREF1320_RS03985

8. Ribokinase (RBK), EC 2.7.1.15
   ATP + D-ribose → ADP + H+ + alpha-D-Ribose 5-phosphate  (cytosol)
   Genes: HMPREF1320_RS07985

9. Phosphoribosylpyrophosphate Synthetase (PRPPS), EC 2.7.6.1
   ATP + alpha-D-Ribose 5-phosphate ⇌ AMP + H+ + 5-Phospho-alpha-D-ribose 1-diphosphate  (cytosol)
   Genes: HMPREF1320_RS09175

10. Ribose-5-Phosphate Isomerase (RPI), EC 5.3.1.6
   alpha-D-Ribose 5-phosphate ⇌ D-ribulose 5-phosphate(2-)  (cytosol)
   Genes: HMPREF1320_RS09665

11. Ribulose 5-Phosphate 3-Epimerase (RPE), EC 5.1.3.1
   D-ribulose 5-phosphate(2-) ⇌ D-xylulose 5-phosphate(2-)  (cytosol)
   Genes: HMPREF1320_RS04410